AGORA2 Bacillus thuringiensis IBL 200: Butanoate metabolism
Organism: Bacillus thuringiensis IBL 200
12 reactions and 19 genes.

1. Acetyl-CoA:acetoacetyl-CoA transferase, reversible, EC 2.8.3.8
   Acetoacetyl-CoA + Acetate ⇌ Acetoacetate + Acetyl-CoA  (cytosol)
   Genes: BTHUR0013_RS10995 and BTHUR0013_RS10990
   MetaNetX MNXR340

2. (R)-3-Hydroxybutanoate:NAD+ oxidoreductase, EC 1.1.1.30
   (R)-3-hydroxybutyrate + NAD+ ⇌ Acetoacetate + H+ + NADH  (cytosol)
   Genes: BTHUR0013_RS19950
   MetaNetX MNXR943

3. acetoin dehydrogenase complex, EC 2.3.1.190
   (R)-Acetoin + CoA + NAD+ ⇌ Acetaldehyde + Acetyl-CoA + H+ + NADH  (cytosol)
   Genes: BTHUR0013_RS13420 and BTHUR0013_RS13010 and BTHUR0013_RS13430 and BTHUR0013_RS13425
   MetaNetX MNXR9077

4. Acetyl-CoA:butyrate-CoA transferase, reversible, EC 2.8.3.8
   Acetate + Butanoyl-CoA ⇌ Acetyl-CoA + Butyrate  (cytosol)
   Genes: BTHUR0013_RS10990 and BTHUR0013_RS10995
   MetaNetX MNXR980

5. Butyrate kinase, reversible, EC 2.7.2.7
   ATP + Butyrate ⇌ ADP + Butanoyl phosphate  (cytosol)
   Genes: BTHUR0013_RS20830
   MetaNetX MNXR6040

6. acetolactate decarboxylase, EC 4.1.1.5
   (S)-2-Acetolactate + H+ → (R)-Acetoin + CO2  (cytosol)
   Genes: BTHUR0013_RS04090
   MetaNetX MNXR79588

7. R R butanediol dehydrogenase, EC 1.1.1.4
   R R 2 3 Butanediol + NAD+ ⇌ (R)-Acetoin + H+ + NADH  (cytosol)
   Genes: BTHUR0013_RS03120
   MetaNetX MNXR79587

8. Hydroxymethylglutaryl-CoA lyase, EC 4.1.3.4
   Hydroxymethylglutaryl-CoA → Acetoacetate + Acetyl-CoA  (cytosol)
   Genes: BTHUR0013_RS12310
   MetaNetX MNXR2984

9. acetoacetyl-CoA reductase reversible
   Acetoacetyl-CoA + H+ + NADPH → (S)-3-hydroxybutanoyl-CoA(4-) + NADP+  (cytosol)
   Genes: BTHUR0013_RS26555

10. (S,S)-Butane-2,3-diol:NAD+ oxidoreductase, EC 1.1.1.76
   (S,S)-2,3-Butanediol + NAD+ ⇌ (S)-Acetoin + H+ + NADH  (cytosol)
   Genes: BTHUR0013_RS03120
   MetaNetX MNXR7182

11. acyl-CoA dehydrogenase (butanoyl-CoA), EC 1.3.8.1
   crotonoyl-CoA(4-) + H+ + NADH ⇌ Butanoyl-CoA + NAD+  (cytosol)
   Genes: BTHUR0013_RS26565 or BTHUR0013_RS15725 or BTHUR0013_RS24400 or BTHUR0013_RS26560 or BTHUR0013_RS11190 or BTHUR0013_RS14375
   MetaNetX MNXR410

12. acyl-CoA dehydrogenase (butanoyl-CoA)
   Butanoyl-CoA + FAD → crotonoyl-CoA(4-) + FADH2  (cytosol)
   Genes: BTHUR0013_RS12325

Genes: BTHUR0013_RS10995, BTHUR0013_RS10990, BTHUR0013_RS04090, BTHUR0013_RS26565, BTHUR0013_RS15725, BTHUR0013_RS24400, BTHUR0013_RS26560, BTHUR0013_RS11190, BTHUR0013_RS14375, BTHUR0013_RS12325, BTHUR0013_RS13420, BTHUR0013_RS13010, BTHUR0013_RS13430, BTHUR0013_RS13425, BTHUR0013_RS19950, BTHUR0013_RS03120, BTHUR0013_RS20830, BTHUR0013_RS12310, BTHUR0013_RS26555